polyphosphate metabolism in Isoalcanivorax pacificus
Subsystem of Alcanivorax-pacificus (paromita98/RECONSTRUCTION-OF-GENOME-SCALE-METABOLIC-MODEL), a genome-scale metabolic model of Isoalcanivorax pacificus. It holds 3 reactions and 2 genes.

- PPi + ATP <-> ADP + Triphosphate in the cytosol. polyphosphate kinase (EC 2.7.4.1), encoded by NZ_CP004387_1_426627_424567.
- H2O + Guanosine 5'-triphosphate,3'-diphosphate -> Phosphate + H+ + Guanosine 3',5'-bis(diphosphate) in the cytosol. Guanosine 3'-diphosphate 5'-triphosphate 5'-phosphohydrolase (EC 3.6.1.40), encoded by NZ_CP004387_1_423047_424480. KEGG R03409; MetaNetX MNXR100099.
- Phosphate + ATP -> PPi + ADP in the cytosol. polyphosphate kinase (EC 2.7.4.1), encoded by NZ_CP004387_1_426627_424567.

Genes: NZ_CP004387_1_426627_424567, NZ_CP004387_1_423047_424480